One subsystem of EMBL GEMs Oceanobacillus massiliensis str N diop Ndiop, a genome-scale metabolic model of Oceanobacillus massiliensis str N diop Ndiop: 43 reactions and 29 genes.
The model file names no subsystems; reactions are grouped by the subsystem or pathway that their identifiers have in BiGG, VMH, KEGG or MetaCyc, so a group may be only a fragment of its pathway.

- Acetoacetate [extracellular space] + H+ [extracellular space] <=> Acetoacetate [cytosol] + H+ [cytosol]. Acetoacetate transport via proton symport, no gene assigned.
- Acetaldehyde [extracellular space] <=> Acetaldehyde [cytosol]. Acetaldehyde reversible transport, spontaneous (no gene).
- L-Alanine [extracellular space] + H+ [extracellular space] <=> L-Alanine [cytosol] + H+ [cytosol]. L alanine reversible transport via proton symport, encoded by WP_010648004.1 or WP_010651466.1.
- L-Alanine [extracellular space] + Sodium [extracellular space] => L-Alanine [cytosol] + Sodium [cytosol]. Alanine-Sodium symporter, encoded by WP_010651466.1.
- D Arabinose [extracellular space] <=> D Arabinose [cytosol]. D arabinose reversible transport, no gene assigned.
- 1,5-Diaminopentane [cytosol] + H+ [extracellular space] + L-Lysine [extracellular space] => H+ [cytosol] + L-Lysine [cytosol] + 1,5-Diaminopentane [extracellular space]. Lysine/Cadaverine antiporter, no gene assigned.
- Choline [extracellular space] + H+ [extracellular space] <=> Choline [cytosol] + H+ [cytosol]. Choline transport via proton symport, no gene assigned.
- Citrate [extracellular space] + Sodium [extracellular space] => Citrate [cytosol] + Sodium [cytosol]. Citrate transport via sodium symport, encoded by WP_010651277.1.
- CO2 [extracellular space] <=> CO2 [cytosol]. CO2 transporter via diffusion, spontaneous (no gene).
- Cytidine [extracellular space] + Sodium [extracellular space] => Cytidine [cytosol] + Sodium [cytosol]. Cytidine transport in via sodium symport, encoded by WP_010650201.1.
- Deoxyadenosine [extracellular space] + H+ [extracellular space] => Deoxyadenosine [cytosol] + H+ [cytosol]. Deoxyadenosine transport in via proton symport, encoded by WP_010650201.1.
- Deoxycytidine [extracellular space] + H+ [extracellular space] => Deoxycytidine [cytosol] + H+ [cytosol]. Deoxycytidine transport in via proton symport, encoded by WP_010650201.1.
- ATP [cytosol] + H2O [cytosol] + Deoxyribose [extracellular space] => ADP [cytosol] + H+ [cytosol] + Phosphate [cytosol] + Deoxyribose [cytosol]. Deoxyribose transport via ABC system, no gene assigned.
- Deoxyuridine [extracellular space] + H+ [extracellular space] => Deoxyuridine [cytosol] + H+ [cytosol]. Deoxyuridine transport in via proton symport, encoded by WP_010650201.1.
- Ethanolamine [extracellular space] <=> Ethanolamine [cytosol]. Ethanolamine transport via diffusion  extracellular, no gene assigned.
- D-Glyceraldehyde [extracellular space] <=> D-Glyceraldehyde [cytosol]. Glyceraldehyde facilitated diffusion, encoded by WP_010647549.1.
- Glycolate [extracellular space] + H+ [extracellular space] <=> Glycolate [cytosol] + H+ [cytosol]. Glycolate transport via proton symport, reversible, no gene assigned.
- Glycerol [cytosol] <=> Glycerol [extracellular space]. Glycerol transport via channel, encoded by WP_010647549.1.
- Glycine [extracellular space] + H+ [extracellular space] <=> Glycine [cytosol] + H+ [cytosol]. Glycine reversible transport via proton symport, encoded by WP_010651466.1.
- Guanine [extracellular space] + H+ [extracellular space] => Guanine [cytosol] + H+ [cytosol]. Guanine reversible transport via proton symport, encoded by WP_010649385.1 or WP_010651665.1.
- H2O [extracellular space] <=> H2O [cytosol]. H2O transport via diffusion, spontaneous (no gene).
- Hydrogen sulfide [extracellular space] <=> Hydrogen sulfide [cytosol]. H2St, spontaneous (no gene).
- H+ [extracellular space] + Hypoxanthine [extracellular space] => H+ [cytosol] + Hypoxanthine [cytosol]. Hypoxanthine reversible transport via proton symport, encoded by WP_010649385.1 or WP_010651665.1.
- H+ [extracellular space] + Potassium [extracellular space] => H+ [cytosol] + Potassium [cytosol]. Potassium reversible transport  via proton symport, encoded by WP_010649583.1 or WP_010651966.1 or (WP_010649583.1 and WP_010649618.1).
- H+ [extracellular space] + Lactose [extracellular space] <=> H+ [cytosol] + Lactose [cytosol]. Lactose transport via proton symport, no gene assigned.
- H+ [extracellular space] + L-Lactate [extracellular space] <=> H+ [cytosol] + L-Lactate [cytosol]. L lactate reversible transport via proton symport, encoded by WP_010648599.1.
- Sodium [cytosol] + H+ [extracellular space] => H+ [cytosol] + Sodium [extracellular space]. Sodium proton antiporter  HNA is 11, encoded by WP_010648017.1 or WP_010648045.1 or WP_010648568.1 or WP_010648570.1 or WP_010648574.1 or WP_010649146.1 or WP_010650164.1 or WP_010650977.1 or WP_010650981.1 or WP_044476782.1.
- 2 Sodium [cytosol] + 3 H+ [extracellular space] => 3 H+ [cytosol] + 2 Sodium [extracellular space]. Sodium proton antiporter (H:NA is 1.5), encoded by WP_010651458.1.
- Ammonium [extracellular space] <=> Ammonium [cytosol]. Ammonia reversible transport, encoded by WP_010650002.1 (can also be spontaneous).
- NMN [extracellular space] => NMN [cytosol]. NMN permease, no gene assigned.
- O2 [extracellular space] <=> O2 [cytosol]. O2 transport  diffusion, spontaneous (no gene).
- H+ [extracellular space] + (R)-Pantothenate [extracellular space] <=> H+ [cytosol] + (R)-Pantothenate [cytosol]. Pantothenate reversible transport via proton symport, encoded by WP_010650394.1.
- Sodium [extracellular space] + (R)-Pantothenate [extracellular space] <=> Sodium [cytosol] + (R)-Pantothenate [cytosol]. Pantothenate sodium symporter, encoded by WP_010651885.1.
- H+ [extracellular space] + L-Proline [extracellular space] <=> H+ [cytosol] + L-Proline [cytosol]. L proline reversible transport via proton symport, encoded by WP_010651358.1 or WP_010651634.1.
- Sodium [extracellular space] + L-Proline [extracellular space] => Sodium [cytosol] + L-Proline [cytosol]. Na+/Proline-L symporter, encoded by WP_010651358.1 or WP_010651634.1.
- Pyridoxine [extracellular space] <=> Pyridoxine [cytosol]. Pyridoxine transport via diffusion, no gene assigned.
- Spermidine [cytosol] + H+ [extracellular space] => H+ [cytosol] + Spermidine [extracellular space]. Spermidine transport out via proton antiport, encoded by WP_044476945.1.
- H+ [extracellular space] + Succinate [extracellular space] <=> H+ [cytosol] + Succinate [cytosol]. Succinate transport via proton symport, encoded by WP_044476819.1.
- Sodium [extracellular space] + Thymidine [extracellular space] => Sodium [cytosol] + Thymidine [cytosol]. Thymidine transport in via sodium symport, encoded by WP_010650201.1.
- H+ [extracellular space] + Thiamin [extracellular space] => H+ [cytosol] + Thiamin [cytosol]. Thiamine transport in via proton symport, no gene assigned.
- Urea [extracellular space] <=> Urea [cytosol]. Urea transport via facilitate diffusion, encoded by WP_010647549.1.
- H+ [extracellular space] + Uridine [extracellular space] => H+ [cytosol] + Uridine [cytosol]. Uridine transport in via proton symport, encoded by WP_010650201.1.
- Sodium [extracellular space] + Uridine [extracellular space] => Sodium [cytosol] + Uridine [cytosol]. Uridine transport in via sodium symport, encoded by WP_010650201.1.

Genes: WP_010648004.1, WP_010651466.1, WP_010651277.1, WP_010650201.1, WP_010647549.1, WP_010649385.1, WP_010651665.1, WP_010649583.1, WP_010651966.1, WP_010649618.1, WP_010648599.1, WP_010648017.1, WP_010648045.1, WP_010648568.1, WP_010648570.1, WP_010648574.1, WP_010649146.1, WP_010650164.1, WP_010650977.1, WP_010650981.1, WP_044476782.1, WP_010651458.1, WP_010650002.1, WP_010650394.1, WP_010651885.1, WP_010651358.1, WP_010651634.1, WP_044476945.1, WP_044476819.1

Subsystem: Transport, extracellular